Path2Models BMID000000141777: D-Alanine metabolism
Organism: Rhizobium sp. (strain NGR234)
3 reactions and 11 genes.
The model assigns no subsystems; reactions are grouped by the KEGG pathway of their KEGG reaction, so a group may be only a fragment of its pathway. Arrows are two-way because the pipeline did not curate directions.

- H(+) + D-alanyl-D-alanine + ADP + phosphate <-> 2 D-alanine zwitterion + ATP in the intracellular. D-alanine:D-alanine ligase (ADP-forming) (EC 6.3.2.4), encoded by NGR_a01660 or NGR_c21040 or MetaCyc_GBYN_6217_MONOMER or MetaCyc_GBYN_2099_MONOMER.
- pyruvate + D-glutamate <-> D-alanine zwitterion + 2-oxoglutarate in the intracellular. D-Alanine:2-oxoglutarate aminotransferase (EC 2.6.1.21), encoded by NGR_c13000 or MetaCyc_GBYN_1298_MONOMER.
- D-alanine zwitterion <-> L-alanine zwitterion in the intracellular. alanine racemase (EC 5.1.1.1), encoded by NGR_b07050 or NGR_c08780 or MetaCyc_GBYN_876_MONOMER or MetaCyc_GBYN_4399_MONOMER or MetaCyc_GBYN_5951_MONOMER.

Genes: NGR_a01660, NGR_c21040, MetaCyc_GBYN_6217_MONOMER, MetaCyc_GBYN_2099_MONOMER, NGR_c13000, MetaCyc_GBYN_1298_MONOMER, NGR_b07050, NGR_c08780, MetaCyc_GBYN_876_MONOMER, MetaCyc_GBYN_4399_MONOMER, MetaCyc_GBYN_5951_MONOMER